# Amino sugar and nucleotide sugar metabolism - Bacillus sp. FJAT-18017
KEGG pathway bacf00520
Organism: Bacillus sp. FJAT-18017 (Prokaryotes > Bacteria > Bacilli > Bacillus)
The steps and any description are KEGG's general ones. This genome's genes are matched to them by orthology.
Only part of this genome's gene assignments is listed here.
Class: Metabolism > Glycan biosynthesis and metabolism

## UDP-MurNAc biosynthesis, Fru-6P => UDP-MurNAc (module M00995, complete in this genome)
1. D-Fructose 6-phosphate => D-Glucosamine 6-phosphate. Reaction R00768.
2. D-Glucosamine 6-phosphate <=> alpha-D-Glucosamine 1-phosphate. Reaction R02060.
3. alpha-D-Glucosamine 1-phosphate => N-Acetyl-alpha-D-glucosamine 1-phosphate. Acetyl-CoA + alpha-D-Glucosamine 1-phosphate <=> CoA + N-Acetyl-alpha-D-glucosamine 1-phosphate (R05332, EC 2.3.1.157). Catalysed by bifunctional UDP-N-acetylglucosamine pyrophosphorylase / glucosamine-1-phosphate N-acetyltransferase: glmU (AM500_00610).
4. N-Acetyl-alpha-D-glucosamine 1-phosphate => UDP-N-acetyl-alpha-D-glucosamine. UTP + N-Acetyl-alpha-D-glucosamine 1-phosphate <=> Diphosphate + UDP-N-acetyl-alpha-D-glucosamine (R00416, EC 2.7.7.23). Catalysed by bifunctional UDP-N-acetylglucosamine pyrophosphorylase / glucosamine-1-phosphate N-acetyltransferase: glmU.
5. UDP-N-acetyl-alpha-D-glucosamine => UDP-N-acetyl-3-(1-carboxyvinyl)-D-glucosamine. Phosphoenolpyruvate + UDP-N-acetyl-alpha-D-glucosamine <=> UDP-N-acetyl-3-(1-carboxyvinyl)-D-glucosamine + Orthophosphate (R00660, EC 2.5.1.7). Catalysed by UDP-N-acetylglucosamine 1-carboxyvinyltransferase: AM500_02125.
6. UDP-N-acetyl-3-(1-carboxyvinyl)-D-glucosamine => UDP-N-acetylmuramate. Reaction R03191 or R03192.

## UDP-Glc biosynthesis, Glc => UDP-Glc (module M00549, complete in this genome)
1. alpha-D-Glucose => alpha-D-Glucose 6-phosphate. ATP + alpha-D-Glucose <=> ADP + alpha-D-Glucose 6-phosphate (R01786, EC 2.7.1.2). Catalysed by glucokinase: AM500_09230.
2. alpha-D-Glucose 6-phosphate <=> D-Glucose 1-phosphate. Reaction R00959.
3. D-Glucose 1-phosphate <=> UDP-glucose. UTP + D-Glucose 1-phosphate <=> Diphosphate + UDP-glucose (R00289, EC 2.7.7.9). Catalysed by UTP--glucose-1-phosphate uridylyltransferase: AM500_06935.

## Further reactions
UDP-glucuronate => UDP-D-xylose. UDP-glucuronate <=> UDP-D-xylose + CO2 (R01384, EC 4.1.1.35). Catalysed by UDP-glucuronate decarboxylase: AM500_24230.
alpha-D-Galactose => alpha-D-Galactose 1-phosphate. ATP + alpha-D-Galactose <=> ADP + alpha-D-Galactose 1-phosphate (R01092, EC 2.7.1.6). Catalysed by galactokinase: AM500_06270.
UDP-glucose <=> UDP-alpha-D-galactose (R00291, EC 5.1.3.2). Catalysed by UDP-glucose 4-epimerase: AM500_24255.
N-Acetyl-D-glucosamine => N-Acetyl-D-glucosamine 6-phosphate. Protein N(pi)-phospho-L-histidine + N-Acetyl-D-glucosamine <=> Protein histidine + N-Acetyl-D-glucosamine 6-phosphate (R05199, EC 2.7.1.193). Catalysed by sugar PTS system EIIA component: AM500_10755.
Chitobiose => N-Acetyl-D-glucosamine. Chitobiose + H2O <=> 2 N-Acetyl-D-glucosamine (R00022, EC 3.2.1.52). Catalysed by beta-N-acetylhexosaminidase: AM500_22300.
N-Acetylmuramic acid 6-phosphate <=> N-Acetyl-D-glucosamine 6-phosphate. (R)-Lactate + N-Acetyl-D-glucosamine 6-phosphate <=> N-Acetylmuramic acid 6-phosphate + H2O (R08555, EC 4.2.1.126). Catalysed by N-acetylmuramic acid 6-phosphate etherase: murQ (AM500_17785).
N-Acetylmuramate => N-Acetylmuramic acid 6-phosphate. N-Acetylmuramate + Protein N(pi)-phospho-L-histidine <=> N-Acetylmuramic acid 6-phosphate + Protein histidine (R08559, EC 2.7.1.192). Catalysed by sugar PTS system EIIA component: AM500_10755.
alpha-D-Glucose 6-phosphate <=> beta-D-Fructose 6-phosphate (R02740, EC 5.3.1.9). Catalysed by glucose-6-phosphate isomerase: AM500_06730.
alpha-D-Glucose 6-phosphate <=> D-Fructose 6-phosphate (R13199, EC 5.3.1.9). Catalysed by glucose-6-phosphate isomerase: AM500_06730.
D-Glucose 1-phosphate <=> ADP-glucose. ATP + D-Glucose 1-phosphate <=> Diphosphate + ADP-glucose (R00948, EC 2.7.7.27). Catalysed by glucose-1-phosphate adenylyltransferase: glgC (AM500_11275).
D-Fructose => D-Fructose 6-phosphate. ATP + D-Fructose <=> ADP + D-Fructose 6-phosphate (R00760, EC 2.7.1.4). Catalysed by fructokinase: AM500_01135.
D-Glucose => alpha-D-Glucose 6-phosphate. Protein N(pi)-phospho-L-histidine + D-Glucose <=> Protein histidine + alpha-D-Glucose 6-phosphate (R02738, EC 2.7.1.199). Catalysed by sugar PTS system EIIA component: AM500_10755.

## Modules complete in this genome
UDP-Glc biosynthesis, Glc => UDP-Glc (M00549)
UDP-Gal biosynthesis, Gal => UDP-Gal (M00554)
UDP-GlcNAc biosynthesis, prokaryotes, Fru-6P => UDP-GlcNAc (M00909)
UDP-MurNAc biosynthesis, Fru-6P => UDP-MurNAc (M00995)
